Lysine biosynthesis in Gardnerella pickettii JCP7719
Subsystem of 1261061.4 (emmamglass/bacterialvaginosis_interactions), a genome-scale metabolic model of Gardnerella pickettii JCP7719. It holds 3 reactions and 6 genes.
The model file names no subsystems; reactions are grouped by the subsystem or pathway that their identifiers have in BiGG, VMH, KEGG or MetaCyc, so a group may be only a fragment of its pathway.
Identifiers like smur:BWP33_05770 are KEGG genes, often of other species, which seem to stand in for this genome's matching genes.

- meso-2,6-Diaminopimelate + UDP-N-acetylmuramoyl-L-alanyl-D-glutamate + ATP => UDP-N-acetylmuramoyl-L-alanyl-D-gamma-glutamyl-meso-2-6-diaminopimelate + ADP + Phosphate + H+ in the cytosol. Udp-N-Acetylmuramoyl-L-Alanyl-D-Glutamate:(L)-Meso-2,6-Diaminoheptanedioate Gamma-Ligase (Adp-Forming) (EC 6.3.2.13), encoded by smur:BWP33_05770 or blo:BL1356 or pacd:EGX94_09825.
- Ala-Ala + UDP-N-acetylmuramoyl-L-alanyl-D-gamma-glutamyl-meso-2-6-diaminopimelate + ATP <=> UDP-N-acetylmuramoyl-L-alanyl-D-glutamyl-6-carboxy-L-lysyl-D-alanyl- D-alanine + ADP + Phosphate + H+ in the cytosol. UDP-N-acetylmuramoyl-L-alanyl-D-glutamyl-meso-2,6-diaminopimeloyl-D-alanyl-D-alanine synthetase (EC 6.3.2.10, 6.3.2.15), encoded by slac:SKTS_14590 or gvh:HMPREF9231_1087.
- N-Succinyl-L-2,6-diaminopimelate + H2O <=> LL-2,6-Diaminopimelate + Succinate in the cytosol. N-Succinyl-LL-2,6-diaminoheptanedioate amidohydrolase (EC 3.5.1.18), encoded by sgo:SGO_0459.